ecModel_batch (SysBioChalmers/EnzymeConstrained_humanModels): Inositol phosphate metabolism (part 1 of 2)
Organism: Homo sapiens
323 reactions and 84 genes.

1. (arm) (arm_HMR_7654)
   5-pp-inspP5 + H2O → pmet_HMR_7654  (nucleus)
   Genes: IP6K2 or PPIP5K2 or PPIP5K1 or IP6K1

2. (No1) (HMR_7654No1)
   0.0092593 prot_Q9UHH9 [extracellular] + pmet_HMR_7654 [nucleus] → H+ [nucleus] + myo-inositol-hexakisphosphate [nucleus] + Pi [nucleus]
   Genes: IP6K2

3. (No2) (HMR_7654No2)
   7.3099e-06 prot_O43314 [extracellular] + pmet_HMR_7654 [nucleus] → H+ [nucleus] + myo-inositol-hexakisphosphate [nucleus] + Pi [nucleus]
   Genes: PPIP5K2

4. (No3) (HMR_7654No3)
   7.3099e-06 prot_Q6PFW1 [extracellular] + pmet_HMR_7654 [nucleus] → H+ [nucleus] + myo-inositol-hexakisphosphate [nucleus] + Pi [nucleus]
   Genes: PPIP5K1

5. (No4) (HMR_7654No4)
   0.0092593 prot_Q92551 [extracellular] + pmet_HMR_7654 [nucleus] → H+ [nucleus] + myo-inositol-hexakisphosphate [nucleus] + Pi [nucleus]
   Genes: IP6K1

6. (No1) (HMR_8800No1)
   1D-myo-inositol-1,3,4,6-tetrakisphosphate [nucleus] + ATP [nucleus] + 0.00014119 prot_Q8NFU5 [extracellular] → 1D-myo-inositol-1,3,4,5,6-pentakisphosphate [nucleus] + ADP [nucleus] + H+ [nucleus]
   Genes: IPMK

7. (arm) (arm_HMR_8836)
   1D-myo-inositol-bisdiphosphate-tetrakisphosphate + 2 H2O → pmet_HMR_8836  (nucleus)
   Genes: IP6K2 or PPIP5K2 or PPIP5K1 or IP6K1

8. (No1) (HMR_8836No1)
   0.0092593 prot_Q9UHH9 [extracellular] + pmet_HMR_8836 [nucleus] → 1D-myo-inositol-1,3,4,5,6-pentakisphosphate [nucleus] + H+ [nucleus] + Pi [nucleus] + PPi [nucleus]
   Genes: IP6K2

9. (No2) (HMR_8836No2)
   7.3099e-06 prot_O43314 [extracellular] + pmet_HMR_8836 [nucleus] → 1D-myo-inositol-1,3,4,5,6-pentakisphosphate [nucleus] + H+ [nucleus] + Pi [nucleus] + PPi [nucleus]
   Genes: PPIP5K2

10. (No3) (HMR_8836No3)
   7.3099e-06 prot_Q6PFW1 [extracellular] + pmet_HMR_8836 [nucleus] → 1D-myo-inositol-1,3,4,5,6-pentakisphosphate [nucleus] + H+ [nucleus] + Pi [nucleus] + PPi [nucleus]
   Genes: PPIP5K1

11. (No4) (HMR_8836No4)
   0.0092593 prot_Q92551 [extracellular] + pmet_HMR_8836 [nucleus] → 1D-myo-inositol-1,3,4,5,6-pentakisphosphate [nucleus] + H+ [nucleus] + Pi [nucleus] + PPi [nucleus]
   Genes: IP6K1

12. HMR_8801
   1D-myo-inositol-1,3,4-trisphosphate + H2O → inositol-1,3-bisphosphate + Pi  (cytosol)

13. (No1) (HMR_8802No1)
   H2O [cytosol] + inositol-1,3-bisphosphate [cytosol] + 2.8607e-07 prot_Q13496 [extracellular] → inositol-1-phosphate [cytosol] + Pi [cytosol]
   Genes: MTM1

14. (No1) (HMR_4308No1)
   inositol-1-phosphate [cytosol] + 0.00092593 prot_Q9NPH2 [extracellular] → glucose-6-phosphate [cytosol]
   Genes: ISYNA1

15. (No1) (HMR_6572No1)
   glucose-6-phosphate [cytosol] + 0.00092593 prot_Q9NPH2 [extracellular] → 1D-myo-inositol-3-phosphate [cytosol]
   Genes: ISYNA1

16. (arm) (arm_HMR_6571)
   1D-myo-inositol-3-phosphate + H2O → pmet_HMR_6571  (cytosol)
   Genes: BPNT2 or IMPA1 or IMPA2

17. (No1) (HMR_6571No1)
   1.712e-05 prot_Q9NX62 [extracellular] + pmet_HMR_6571 [cytosol] → inositol [cytosol] + Pi [cytosol]
   Genes: BPNT2

18. (No2) (HMR_6571No2)
   1.712e-05 prot_P29218 [extracellular] + pmet_HMR_6571 [cytosol] → inositol [cytosol] + Pi [cytosol]
   Genes: IMPA1

19. (No3) (HMR_6571No3)
   1.712e-05 prot_O14732 [extracellular] + pmet_HMR_6571 [cytosol] → inositol [cytosol] + Pi [cytosol]
   Genes: IMPA2

20. (arm) (arm_HMR_6540)
   H2O + inositol-1-phosphate → pmet_HMR_6540  (cytosol)
   Genes: BPNT2 or IMPA1 or IMPA2

21. (No1) (HMR_6540No1)
   1.712e-05 prot_Q9NX62 [extracellular] + pmet_HMR_6540 [cytosol] → inositol [cytosol] + Pi [cytosol]
   Genes: BPNT2

22. (No2) (HMR_6540No2)
   pmet_HMR_6540 [cytosol] + 1.712e-05 prot_P29218 [extracellular] → inositol [cytosol] + Pi [cytosol]
   Genes: IMPA1

23. (No3) (HMR_6540No3)
   pmet_HMR_6540 [cytosol] + 1.712e-05 prot_O14732 [extracellular] → inositol [cytosol] + Pi [cytosol]
   Genes: IMPA2

24. (arm) (arm_HMR_0663)
   H2O + PI pool → pmet_HMR_0663  (cytosol)
   Genes: PLCB4 or PLCH1 or PLCD4 or PLCG1 or PLCE1 or PLCB3 or PLCL2 or PLCD3 or ENSG00000182621 or PLCD1 or PLCXD2

25. (No1) (HMR_0663No1)
   pmet_HMR_0663 [cytosol] + 3.2051e-07 prot_Q15147 [extracellular] → 1,2-diacylglycerol-LD-PI pool [cytosol] + H+ [cytosol] + inositol-1-phosphate [cytosol]
   Genes: PLCB4

26. (No2) (HMR_0663No2)
   pmet_HMR_0663 [cytosol] + 3.2051e-07 prot_Q4KWH8 [extracellular] → 1,2-diacylglycerol-LD-PI pool [cytosol] + H+ [cytosol] + inositol-1-phosphate [cytosol]
   Genes: PLCH1

27. (No3) (HMR_0663No3)
   pmet_HMR_0663 [cytosol] + 3.2051e-07 prot_Q9BRC7 [extracellular] → 1,2-diacylglycerol-LD-PI pool [cytosol] + H+ [cytosol] + inositol-1-phosphate [cytosol]
   Genes: PLCD4

28. (No4) (HMR_0663No4)
   pmet_HMR_0663 [cytosol] + 3.2051e-07 prot_P19174 [extracellular] → 1,2-diacylglycerol-LD-PI pool [cytosol] + H+ [cytosol] + inositol-1-phosphate [cytosol]
   Genes: PLCG1

29. (No5) (HMR_0663No5)
   pmet_HMR_0663 [cytosol] + 3.2051e-07 prot_Q9P212 [extracellular] → 1,2-diacylglycerol-LD-PI pool [cytosol] + H+ [cytosol] + inositol-1-phosphate [cytosol]
   Genes: PLCE1

30. (No6) (HMR_0663No6)
   pmet_HMR_0663 [cytosol] + 3.2051e-07 prot_Q01970 [extracellular] → 1,2-diacylglycerol-LD-PI pool [cytosol] + H+ [cytosol] + inositol-1-phosphate [cytosol]
   Genes: PLCB3

31. (No7) (HMR_0663No7)
   pmet_HMR_0663 [cytosol] + 3.2051e-07 prot_Q9UPR0 [extracellular] → 1,2-diacylglycerol-LD-PI pool [cytosol] + H+ [cytosol] + inositol-1-phosphate [cytosol]
   Genes: PLCL2

32. (No8) (HMR_0663No8)
   pmet_HMR_0663 [cytosol] + 3.2051e-07 prot_Q8N3E9 [extracellular] → 1,2-diacylglycerol-LD-PI pool [cytosol] + H+ [cytosol] + inositol-1-phosphate [cytosol]
   Genes: PLCD3

33. (No9) (HMR_0663No9)
   pmet_HMR_0663 [cytosol] + 3.2051e-07 prot_Q9NQ66 [extracellular] → 1,2-diacylglycerol-LD-PI pool [cytosol] + H+ [cytosol] + inositol-1-phosphate [cytosol]
   Genes: ENSG00000182621

34. (No10) (HMR_0663No10)
   pmet_HMR_0663 [cytosol] + 3.2051e-07 prot_P51178 [extracellular] → 1,2-diacylglycerol-LD-PI pool [cytosol] + H+ [cytosol] + inositol-1-phosphate [cytosol]
   Genes: PLCD1

35. (No11) (HMR_0663No11)
   pmet_HMR_0663 [cytosol] + 3.2051e-07 prot_Q0VAA5 [extracellular] → 1,2-diacylglycerol-LD-PI pool [cytosol] + H+ [cytosol] + inositol-1-phosphate [cytosol]
   Genes: PLCXD2

36. (No1) (HMR_6542No1)
   ATP [cytosol] + PI pool [cytosol] + 0.015035 prot_Q8NEB9 [extracellular] → 1-phosphatidyl-1D-myo-inositol-3-phosphate [cytosol] + ADP [cytosol] + H+ [cytosol]
   Genes: PIK3C3

37. (arm) (arm_HMR_6543)
   1-phosphatidyl-1D-myo-inositol-3-phosphate + H2O → pmet_HMR_6543  (cytosol)
   Genes: MTMR12 or MTM1

38. (No1) (HMR_6543No1)
   pmet_HMR_6543 [cytosol] + 2.8607e-07 prot_Q9C0I1 [extracellular] → PI pool [cytosol] + Pi [cytosol]
   Genes: MTMR12

39. (arm) (arm_HMR_6546)
   ATP + PI pool → pmet_HMR_6546  (cytosol)
   Genes: PI4K2B or PI4KB or PI4K2A or PI4KA

40. (No1) (HMR_6546No1)
   pmet_HMR_6546 [cytosol] + 0.00010028 prot_Q8TCG2 [extracellular] → 1-phosphatidyl-1D-myo-inositol-4-phosphate [cytosol] + ADP [cytosol] + H+ [cytosol]
   Genes: PI4K2B

41. (arm) (arm_HMR_6547)
   1-phosphatidyl-1D-myo-inositol-4-phosphate + H2O → pmet_HMR_6547  (cytosol)
   Genes: PHPT1 or MTMR1 or MTMR2 or MTMR8 or TNS2 or NT5DC3 or FIG4 or NT5C or SGPP1 or CTDSPL2 or MTMR6 or DUSP11 or PTPDC1 or SGPP2 or MTMR14 or INPPL1 or PMPCA or INPP5F or PLPP6 or SACM1L or MDP1

42. (No1) (HMR_6547No1)
   1.5432e-05 prot_Q9NRX4 [extracellular] + pmet_HMR_6547 [cytosol] → PI pool [cytosol] + Pi [cytosol]
   Genes: PHPT1

43. (arm) (arm_HMR_6579)
   ATP + PI pool → pmet_HMR_6579  (cytosol)
   Genes: PIP5K1B or PIP5K1A or PIP5K1C

44. (No1) (HMR_6579No1)
   0.00060106 prot_O14986 [extracellular] + pmet_HMR_6579 [cytosol] → 1-phosphatidyl-1D-myo-inositol-5-phosphate [cytosol] + ADP [cytosol] + H+ [cytosol]
   Genes: PIP5K1B

45. (arm) (arm_HMR_6554)
   1-phosphatidyl-1D-myo-inositol-5-phosphate + ATP → pmet_HMR_6554  (cytosol)
   Genes: PIP4K2A or PIP4K2C or PIP4K2B

46. (No1) (HMR_6554No1)
   pmet_HMR_6554 [cytosol] + 0.026455 prot_P48426 [extracellular] → ADP [cytosol] + H+ [cytosol] + phosphatidylinositol-4,5-bisphosphate [cytosol]
   Genes: PIP4K2A

47. (arm) (arm_HMR_6552)
   H2O + phosphatidylinositol-4,5-bisphosphate → pmet_HMR_6552  (cytosol)
   Genes: SYNJ2 or OCRL or INPP5E or SYNJ1 or INPP5B

48. (No1) (HMR_6552No1)
   pmet_HMR_6552 [cytosol] + 0.00012816 prot_O15056 [extracellular] → 1-phosphatidyl-1D-myo-inositol-4-phosphate [cytosol] + Pi [cytosol]
   Genes: SYNJ2

49. (No1) (HMR_6548No1)
   1-phosphatidyl-1D-myo-inositol-4-phosphate [cytosol] + ATP [cytosol] + 7.7809e-07 prot_O00443 [extracellular] + 7.7809e-07 prot_O00750 [extracellular] → 1-phosphatidyl-1D-myo-inositol-3,4-bisphosphate [cytosol] + ADP [cytosol] + H+ [cytosol]
   Genes: PIK3C2A and PIK3C2B

50. (arm) (arm_HMR_6549)
   1-phosphatidyl-1D-myo-inositol-3,4-bisphosphate + H2O → pmet_HMR_6549  (cytosol)
   Genes: INPP4A or INPP4B

51. (No1) (HMR_6549No1)
   pmet_HMR_6549 [cytosol] + 2.8607e-07 prot_Q96PE3 [extracellular] → 1-phosphatidyl-1D-myo-inositol-3-phosphate [cytosol] + Pi [cytosol]
   Genes: INPP4A

52. (No1) (HMR_6544No1)
   1-phosphatidyl-1D-myo-inositol-3-phosphate [cytosol] + ATP [cytosol] + 7.7809e-07 prot_Q9Y2I7 [extracellular] → 1-phosphatidyl-myo-inositol-3,5-bisphosphate [cytosol] + ADP [cytosol] + H+ [cytosol]
   Genes: PIKFYVE

53. (arm) (arm_HMR_6545)
   1-phosphatidyl-myo-inositol-3,5-bisphosphate + H2O → pmet_HMR_6545  (cytosol)
   Genes: PHPT1 or MTMR1 or MTMR2 or MTMR8 or TNS2 or NT5DC3 or FIG4 or NT5C or SGPP1 or CTDSPL2 or MTMR6 or DUSP11 or PTPDC1 or SGPP2 or MTMR14 or INPPL1 or PMPCA or INPP5F or PLPP6 or SACM1L or MDP1

54. (No1) (HMR_6545No1)
   pmet_HMR_6545 [cytosol] + 1.5432e-05 prot_Q9NRX4 [extracellular] → 1-phosphatidyl-1D-myo-inositol-3-phosphate [cytosol] + Pi [cytosol]
   Genes: PHPT1

55. (arm) (arm_HMR_8813)
   1-phosphatidyl-1D-myo-inositol-3-phosphate + ATP → pmet_HMR_8813  (cytosol)
   Genes: PIP5K1B or PIP5K1A or PIP5K1C

56. (No1) (HMR_8813No1)
   0.00060106 prot_O14986 [extracellular] + pmet_HMR_8813 [cytosol] → 1-phosphatidyl-1D-myo-inositol-3,4-bisphosphate [cytosol] + ADP [cytosol] + H+ [cytosol]
   Genes: PIP5K1B

57. (No1) (HMR_6550No1)
   1-phosphatidyl-1D-myo-inositol-3,4-bisphosphate [cytosol] + H2O [cytosol] + 1.0767e-06 prot_P60484 [extracellular] → 1-phosphatidyl-1D-myo-inositol-4-phosphate [cytosol] + Pi [cytosol]
   Genes: PTEN

58. (arm) (arm_HMR_6551)
   1-phosphatidyl-1D-myo-inositol-4-phosphate + ATP → pmet_HMR_6551  (cytosol)
   Genes: PIP5K1B or PIP5K1A or PIP5K1C

59. (No1) (HMR_6551No1)
   pmet_HMR_6551 [cytosol] + 0.00060106 prot_O14986 [extracellular] → ADP [cytosol] + H+ [cytosol] + phosphatidylinositol-4,5-bisphosphate [cytosol]
   Genes: PIP5K1B

60. (arm) (arm_HMR_6553)
   H2O + phosphatidylinositol-4,5-bisphosphate → pmet_HMR_6553  (cytosol)
   Genes: PIP4P2 or PIP4P1

61. (No1) (HMR_6553No1)
   pmet_HMR_6553 [cytosol] + 2.8607e-07 prot_Q8N4L2 [extracellular] → 1-phosphatidyl-1D-myo-inositol-5-phosphate [cytosol] + Pi [cytosol]
   Genes: PIP4P2

62. (No1) (HMR_6583No1)
   1-phosphatidyl-1D-myo-inositol-5-phosphate [cytosol] + H2O [cytosol] + 1.0767e-06 prot_P60484 [extracellular] → PI pool [cytosol] + Pi [cytosol]
   Genes: PTEN

63. (No1) (HMR_6587No1)
   1-phosphatidyl-1D-myo-inositol-5-phosphate [cytosol] + ATP [cytosol] + 0.015035 prot_Q8NEB9 [extracellular] → 1-phosphatidyl-myo-inositol-3,5-bisphosphate [cytosol] + ADP [cytosol] + H+ [cytosol]
   Genes: PIK3C3

64. (No1) (HMR_8824No1)
   1-phosphatidyl-1D-myo-inositol-5-phosphate [cytosol] + ATP [cytosol] + 0.015035 prot_Q8NEB9 [extracellular] → ADP [cytosol] + H+ [cytosol] + phosphatidylinositol-3,5-bisphosphate [cytosol]
   Genes: PIK3C3

65. (arm) (arm_HMR_6591)
   H2O + phosphatidylinositol-3,5-bisphosphate → pmet_HMR_6591  (cytosol)
   Genes: PHPT1 or MTMR1 or MTMR2 or MTMR8 or TNS2 or NT5DC3 or FIG4 or NT5C or SGPP1 or CTDSPL2 or MTMR6 or DUSP11 or PTPDC1 or SGPP2 or MTMR14 or INPPL1 or PMPCA or INPP5F or PLPP6 or SACM1L or MDP1

66. (No1) (HMR_6591No1)
   1.5432e-05 prot_Q9NRX4 [extracellular] + pmet_HMR_6591 [cytosol] → 1-phosphatidyl-1D-myo-inositol-5-phosphate [cytosol] + Pi [cytosol]
   Genes: PHPT1

67. (No2) (HMR_6591No2)
   2.8607e-07 prot_Q13613 [extracellular] + pmet_HMR_6591 [cytosol] → 1-phosphatidyl-1D-myo-inositol-5-phosphate [cytosol] + Pi [cytosol]
   Genes: MTMR1

68. (No3) (HMR_6591No3)
   2.8607e-07 prot_Q13614 [extracellular] + pmet_HMR_6591 [cytosol] → 1-phosphatidyl-1D-myo-inositol-5-phosphate [cytosol] + Pi [cytosol]
   Genes: MTMR2

69. (No4) (HMR_6591No4)
   2.8607e-07 prot_Q96EF0 [extracellular] + pmet_HMR_6591 [cytosol] → 1-phosphatidyl-1D-myo-inositol-5-phosphate [cytosol] + Pi [cytosol]
   Genes: MTMR8

70. (No5) (HMR_6591No5)
   2.8607e-07 prot_Q63HR2 [extracellular] + pmet_HMR_6591 [cytosol] → 1-phosphatidyl-1D-myo-inositol-5-phosphate [cytosol] + Pi [cytosol]
   Genes: TNS2

71. (No6) (HMR_6591No6)
   2.8607e-07 prot_Q86UY8 [extracellular] + pmet_HMR_6591 [cytosol] → 1-phosphatidyl-1D-myo-inositol-5-phosphate [cytosol] + Pi [cytosol]
   Genes: NT5DC3

72. (No7) (HMR_6591No7)
   2.8607e-07 prot_Q92562 [extracellular] + pmet_HMR_6591 [cytosol] → 1-phosphatidyl-1D-myo-inositol-5-phosphate [cytosol] + Pi [cytosol]
   Genes: FIG4

73. (No8) (HMR_6591No8)
   2.8607e-07 prot_Q8TCD5 [extracellular] + pmet_HMR_6591 [cytosol] → 1-phosphatidyl-1D-myo-inositol-5-phosphate [cytosol] + Pi [cytosol]
   Genes: NT5C

74. (No9) (HMR_6591No9)
   2.8607e-07 prot_Q9BX95 [extracellular] + pmet_HMR_6591 [cytosol] → 1-phosphatidyl-1D-myo-inositol-5-phosphate [cytosol] + Pi [cytosol]
   Genes: SGPP1

75. (No10) (HMR_6591No10)
   2.8607e-07 prot_Q05D32 [extracellular] + pmet_HMR_6591 [cytosol] → 1-phosphatidyl-1D-myo-inositol-5-phosphate [cytosol] + Pi [cytosol]
   Genes: CTDSPL2

76. (No11) (HMR_6591No11)
   2.8607e-07 prot_Q9Y217 [extracellular] + pmet_HMR_6591 [cytosol] → 1-phosphatidyl-1D-myo-inositol-5-phosphate [cytosol] + Pi [cytosol]
   Genes: MTMR6

77. (No12) (HMR_6591No12)
   2.8607e-07 prot_O75319 [extracellular] + pmet_HMR_6591 [cytosol] → 1-phosphatidyl-1D-myo-inositol-5-phosphate [cytosol] + Pi [cytosol]
   Genes: DUSP11

78. (No13) (HMR_6591No13)
   2.8607e-07 prot_A2A3K4 [extracellular] + pmet_HMR_6591 [cytosol] → 1-phosphatidyl-1D-myo-inositol-5-phosphate [cytosol] + Pi [cytosol]
   Genes: PTPDC1

79. (No14) (HMR_6591No14)
   2.8607e-07 prot_Q8IWX5 [extracellular] + pmet_HMR_6591 [cytosol] → 1-phosphatidyl-1D-myo-inositol-5-phosphate [cytosol] + Pi [cytosol]
   Genes: SGPP2

80. (No15) (HMR_6591No15)
   2.8607e-07 prot_Q8NCE2 [extracellular] + pmet_HMR_6591 [cytosol] → 1-phosphatidyl-1D-myo-inositol-5-phosphate [cytosol] + Pi [cytosol]
   Genes: MTMR14

81. (No16) (HMR_6591No16)
   2.8607e-07 prot_O15357 [extracellular] + pmet_HMR_6591 [cytosol] → 1-phosphatidyl-1D-myo-inositol-5-phosphate [cytosol] + Pi [cytosol]
   Genes: INPPL1

82. (No17) (HMR_6591No17)
   0.00019841 prot_Q10713 [extracellular] + pmet_HMR_6591 [cytosol] → 1-phosphatidyl-1D-myo-inositol-5-phosphate [cytosol] + Pi [cytosol]
   Genes: PMPCA

83. (No18) (HMR_6591No18)
   1.712e-05 prot_Q9Y2H2 [extracellular] + pmet_HMR_6591 [cytosol] → 1-phosphatidyl-1D-myo-inositol-5-phosphate [cytosol] + Pi [cytosol]
   Genes: INPP5F

84. (No19) (HMR_6591No19)
   2.8607e-07 prot_Q8IY26 [extracellular] + pmet_HMR_6591 [cytosol] → 1-phosphatidyl-1D-myo-inositol-5-phosphate [cytosol] + Pi [cytosol]
   Genes: PLPP6

85. (No20) (HMR_6591No20)
   2.8607e-07 prot_Q9NTJ5 [extracellular] + pmet_HMR_6591 [cytosol] → 1-phosphatidyl-1D-myo-inositol-5-phosphate [cytosol] + Pi [cytosol]
   Genes: SACM1L

86. (No21) (HMR_6591No21)
   2.8607e-07 prot_Q86V88 [extracellular] + pmet_HMR_6591 [cytosol] → 1-phosphatidyl-1D-myo-inositol-5-phosphate [cytosol] + Pi [cytosol]
   Genes: MDP1

87. (arm) (arm_HMR_6595)
   ATP + phosphatidylinositol-3,5-bisphosphate → pmet_HMR_6595  (cytosol)
   Genes: PIP5K1B or PIP5K1A or PIP5K1C

88. (No1) (HMR_6595No1)
   0.00060106 prot_O14986 [extracellular] + pmet_HMR_6595 [cytosol] → ADP [cytosol] + H+ [cytosol] + phosphatidylinositol-3,4,5-trisphosphate [cytosol]
   Genes: PIP5K1B

89. (No1) (HMR_6556No1)
   H2O [cytosol] + phosphatidylinositol-3,4,5-trisphosphate [cytosol] + 1.0767e-06 prot_P60484 [extracellular] → phosphatidylinositol-4,5-bisphosphate [cytosol] + Pi [cytosol]
   Genes: PTEN

90. (arm) (arm_HMR_6555)
   ATP + phosphatidylinositol-4,5-bisphosphate → pmet_HMR_6555  (cytosol)
   Genes: (PIK3CA and PIK3R1) or PIK3CB or PIK3R2 or PIK3R3

91. (No1) (HMR_6555No1)
   pmet_HMR_6555 [cytosol] + 1.7361 prot_P27986 [extracellular] + 1.7361 prot_P42336 [extracellular] → ADP [cytosol] + H+ [cytosol] + phosphatidylinositol-3,4,5-trisphosphate [cytosol]
   Genes: PIK3CA and PIK3R1

92. (arm) (arm_HMR_6557)
   H2O + phosphatidylinositol-3,4,5-trisphosphate → pmet_HMR_6557  (cytosol)
   Genes: PHPT1 or MTMR1 or MTMR2 or MTMR8 or TNS2 or NT5DC3 or FIG4 or NT5C or SGPP1 or CTDSPL2 or MTMR6 or DUSP11 or PTPDC1 or SGPP2 or MTMR14 or INPPL1 or PMPCA or INPP5F or PLPP6 or SACM1L or MDP1

93. (No1) (HMR_6557No1)
   1.5432e-05 prot_Q9NRX4 [extracellular] + pmet_HMR_6557 [cytosol] → 1-phosphatidyl-1D-myo-inositol-3,4-bisphosphate [cytosol] + Pi [cytosol]
   Genes: PHPT1

94. (arm) (arm_HMR_6592)
   1-phosphatidyl-1D-myo-inositol-3,4-bisphosphate + ATP → pmet_HMR_6592  (cytosol)
   Genes: PIP5K1B or PIP5K1A or PIP5K1C

95. (No1) (HMR_6592No1)
   0.00060106 prot_O14986 [extracellular] + pmet_HMR_6592 [cytosol] → ADP [cytosol] + H+ [cytosol] + phosphatidylinositol-3,4,5-trisphosphate [cytosol]
   Genes: PIP5K1B

96. (No1) (HMR_6558No1)
   H2O [cytosol] + phosphatidylinositol-3,4,5-trisphosphate [cytosol] + 1.0767e-06 prot_P60484 [extracellular] → phosphatidylinositol-3,5-bisphosphate [cytosol] + Pi [cytosol]
   Genes: PTEN

97. (No2) (HMR_6592No2)
   0.00060106 prot_Q99755 [extracellular] + pmet_HMR_6592 [cytosol] → ADP [cytosol] + H+ [cytosol] + phosphatidylinositol-3,4,5-trisphosphate [cytosol]
   Genes: PIP5K1A

98. (No3) (HMR_6592No3)
   0.00060106 prot_O60331 [extracellular] + pmet_HMR_6592 [cytosol] → ADP [cytosol] + H+ [cytosol] + phosphatidylinositol-3,4,5-trisphosphate [cytosol]
   Genes: PIP5K1C

99. (No2) (HMR_6557No2)
   2.8607e-07 prot_Q13613 [extracellular] + pmet_HMR_6557 [cytosol] → 1-phosphatidyl-1D-myo-inositol-3,4-bisphosphate [cytosol] + Pi [cytosol]
   Genes: MTMR1

100. (No3) (HMR_6557No3)
   2.8607e-07 prot_Q13614 [extracellular] + pmet_HMR_6557 [cytosol] → 1-phosphatidyl-1D-myo-inositol-3,4-bisphosphate [cytosol] + Pi [cytosol]
   Genes: MTMR2

101. (No4) (HMR_6557No4)
   2.8607e-07 prot_Q96EF0 [extracellular] + pmet_HMR_6557 [cytosol] → 1-phosphatidyl-1D-myo-inositol-3,4-bisphosphate [cytosol] + Pi [cytosol]
   Genes: MTMR8

102. (No5) (HMR_6557No5)
   2.8607e-07 prot_Q63HR2 [extracellular] + pmet_HMR_6557 [cytosol] → 1-phosphatidyl-1D-myo-inositol-3,4-bisphosphate [cytosol] + Pi [cytosol]
   Genes: TNS2

103. (No6) (HMR_6557No6)
   2.8607e-07 prot_Q86UY8 [extracellular] + pmet_HMR_6557 [cytosol] → 1-phosphatidyl-1D-myo-inositol-3,4-bisphosphate [cytosol] + Pi [cytosol]
   Genes: NT5DC3

104. (No7) (HMR_6557No7)
   2.8607e-07 prot_Q92562 [extracellular] + pmet_HMR_6557 [cytosol] → 1-phosphatidyl-1D-myo-inositol-3,4-bisphosphate [cytosol] + Pi [cytosol]
   Genes: FIG4

105. (No8) (HMR_6557No8)
   2.8607e-07 prot_Q8TCD5 [extracellular] + pmet_HMR_6557 [cytosol] → 1-phosphatidyl-1D-myo-inositol-3,4-bisphosphate [cytosol] + Pi [cytosol]
   Genes: NT5C

106. (No9) (HMR_6557No9)
   2.8607e-07 prot_Q9BX95 [extracellular] + pmet_HMR_6557 [cytosol] → 1-phosphatidyl-1D-myo-inositol-3,4-bisphosphate [cytosol] + Pi [cytosol]
   Genes: SGPP1

107. (No10) (HMR_6557No10)
   2.8607e-07 prot_Q05D32 [extracellular] + pmet_HMR_6557 [cytosol] → 1-phosphatidyl-1D-myo-inositol-3,4-bisphosphate [cytosol] + Pi [cytosol]
   Genes: CTDSPL2

108. (No11) (HMR_6557No11)
   2.8607e-07 prot_Q9Y217 [extracellular] + pmet_HMR_6557 [cytosol] → 1-phosphatidyl-1D-myo-inositol-3,4-bisphosphate [cytosol] + Pi [cytosol]
   Genes: MTMR6

109. (No12) (HMR_6557No12)
   2.8607e-07 prot_O75319 [extracellular] + pmet_HMR_6557 [cytosol] → 1-phosphatidyl-1D-myo-inositol-3,4-bisphosphate [cytosol] + Pi [cytosol]
   Genes: DUSP11

110. (No13) (HMR_6557No13)
   2.8607e-07 prot_A2A3K4 [extracellular] + pmet_HMR_6557 [cytosol] → 1-phosphatidyl-1D-myo-inositol-3,4-bisphosphate [cytosol] + Pi [cytosol]
   Genes: PTPDC1

111. (No14) (HMR_6557No14)
   2.8607e-07 prot_Q8IWX5 [extracellular] + pmet_HMR_6557 [cytosol] → 1-phosphatidyl-1D-myo-inositol-3,4-bisphosphate [cytosol] + Pi [cytosol]
   Genes: SGPP2

112. (No15) (HMR_6557No15)
   2.8607e-07 prot_Q8NCE2 [extracellular] + pmet_HMR_6557 [cytosol] → 1-phosphatidyl-1D-myo-inositol-3,4-bisphosphate [cytosol] + Pi [cytosol]
   Genes: MTMR14

113. (No16) (HMR_6557No16)
   2.8607e-07 prot_O15357 [extracellular] + pmet_HMR_6557 [cytosol] → 1-phosphatidyl-1D-myo-inositol-3,4-bisphosphate [cytosol] + Pi [cytosol]
   Genes: INPPL1

114. (No17) (HMR_6557No17)
   0.00019841 prot_Q10713 [extracellular] + pmet_HMR_6557 [cytosol] → 1-phosphatidyl-1D-myo-inositol-3,4-bisphosphate [cytosol] + Pi [cytosol]
   Genes: PMPCA

115. (No18) (HMR_6557No18)
   1.712e-05 prot_Q9Y2H2 [extracellular] + pmet_HMR_6557 [cytosol] → 1-phosphatidyl-1D-myo-inositol-3,4-bisphosphate [cytosol] + Pi [cytosol]
   Genes: INPP5F

116. (No19) (HMR_6557No19)
   2.8607e-07 prot_Q8IY26 [extracellular] + pmet_HMR_6557 [cytosol] → 1-phosphatidyl-1D-myo-inositol-3,4-bisphosphate [cytosol] + Pi [cytosol]
   Genes: PLPP6

117. (No20) (HMR_6557No20)
   2.8607e-07 prot_Q9NTJ5 [extracellular] + pmet_HMR_6557 [cytosol] → 1-phosphatidyl-1D-myo-inositol-3,4-bisphosphate [cytosol] + Pi [cytosol]
   Genes: SACM1L

118. (No21) (HMR_6557No21)
   2.8607e-07 prot_Q86V88 [extracellular] + pmet_HMR_6557 [cytosol] → 1-phosphatidyl-1D-myo-inositol-3,4-bisphosphate [cytosol] + Pi [cytosol]
   Genes: MDP1

119. (No2) (HMR_6555No2)
   pmet_HMR_6555 [cytosol] + 7.7809e-07 prot_P42338 [extracellular] → ADP [cytosol] + H+ [cytosol] + phosphatidylinositol-3,4,5-trisphosphate [cytosol]
   Genes: PIK3CB

120. (No3) (HMR_6555No3)
   pmet_HMR_6555 [cytosol] + 1.7361 prot_O00459 [extracellular] → ADP [cytosol] + H+ [cytosol] + phosphatidylinositol-3,4,5-trisphosphate [cytosol]
   Genes: PIK3R2

121. (No4) (HMR_6555No4)
   pmet_HMR_6555 [cytosol] + 1.7361 prot_Q92569 [extracellular] → ADP [cytosol] + H+ [cytosol] + phosphatidylinositol-3,4,5-trisphosphate [cytosol]
   Genes: PIK3R3

122. (arm) (arm_HMR_6559)
   H2O + phosphatidylinositol-4,5-bisphosphate → pmet_HMR_6559  (cytosol)
   Genes: PLCB4 or PLCH1 or PLCD4 or PLCG1 or PLCE1 or PLCB3 or PLCL2 or PLCD3 or ENSG00000182621 or PLCD1 or PLCXD2

123. (No1) (HMR_6559No1)
   3.2051e-07 prot_Q15147 [extracellular] + pmet_HMR_6559 [cytosol] → 1,2-diacylglycerol-LD-PI pool [cytosol] + D-myo-inositol-1,4,5-trisphosphate [cytosol] + H+ [cytosol]
   Genes: PLCB4

124. (arm) (arm_HMR_6560)
   D-myo-inositol-1,4,5-trisphosphate + H2O → pmet_HMR_6560  (cytosol)
   Genes: INPP5A or INPP5K

125. (No1) (HMR_6560No1)
   pmet_HMR_6560 [cytosol] + 9.6848e-07 prot_Q14642 [extracellular] → 1D-myo-inositol-1,4-bisphosphate [cytosol] + Pi [cytosol]
   Genes: INPP5A

126. (No1) (HMR_6561No1)
   1D-myo-inositol-1,4-bisphosphate [cytosol] + H2O [cytosol] + 3.0547e-05 prot_P49441 [extracellular] → 1D-myo-inositol-4-phosphate [cytosol] + Pi [cytosol]
   Genes: INPP1

127. (arm) (arm_HMR_6562)
   1D-myo-inositol-4-phosphate + H2O → pmet_HMR_6562  (cytosol)
   Genes: BPNT2 or IMPA1 or IMPA2

128. (No1) (HMR_6562No1)
   1.712e-05 prot_Q9NX62 [extracellular] + pmet_HMR_6562 [cytosol] → inositol [cytosol] + Pi [cytosol]
   Genes: BPNT2

129. (No2) (HMR_6562No2)
   1.712e-05 prot_P29218 [extracellular] + pmet_HMR_6562 [cytosol] → inositol [cytosol] + Pi [cytosol]
   Genes: IMPA1

130. (No3) (HMR_6562No3)
   1.712e-05 prot_O14732 [extracellular] + pmet_HMR_6562 [cytosol] → inositol [cytosol] + Pi [cytosol]
   Genes: IMPA2

131. (No2) (HMR_6560No2)
   pmet_HMR_6560 [cytosol] + 9.6848e-07 prot_Q9BT40 [extracellular] → 1D-myo-inositol-1,4-bisphosphate [cytosol] + Pi [cytosol]
   Genes: INPP5K

132. (arm) (arm_HMR_6563)
   ATP + D-myo-inositol-1,4,5-trisphosphate → pmet_HMR_6563  (cytosol)
   Genes: ITPKC or ITPKA or ITPKB

133. (No1) (HMR_6563No1)
   pmet_HMR_6563 [cytosol] + 0.00025253 prot_Q96DU7 [extracellular] → 1D-myo-inositol-1,3,4,5-tetrakisphosphate [cytosol] + ADP [cytosol] + H+ [cytosol]
   Genes: ITPKC

134. (No1) (HMR_6564No1)
   1D-myo-inositol-1,3,4,5-tetrakisphosphate [cytosol] + H2O [cytosol] + 0.026455 prot_Q9UNW1 [extracellular] → D-myo-inositol-1,4,5-trisphosphate [cytosol] + Pi [cytosol]
   Genes: MINPP1

135. (No1) (HMR_6573No1)
   ATP [cytosol] + D-myo-inositol-1,4,5-trisphosphate [cytosol] + 0.00014119 prot_Q8NFU5 [extracellular] → 1D-myo-inositol-1,4,5,6-tetrakisphosphate [cytosol] + ADP [cytosol] + H+ [cytosol]
   Genes: IPMK

136. (No1) (HMR_6574No1)
   1D-myo-inositol-1,4,5,6-tetrakisphosphate [cytosol] + ATP [cytosol] + 0.00014119 prot_Q8NFU5 [extracellular] → 1D-myo-inositol-1,3,4,5,6-pentakisphosphate [cytosol] + ADP [cytosol] + H+ [cytosol]
   Genes: IPMK

137. (No1) (HMR_6576No1)
   1D-myo-inositol-1,3,4,5,6-pentakisphosphate [cytosol] + ATP [cytosol] + 0.00037844 prot_Q9H8X2 [extracellular] → ADP [cytosol] + H+ [cytosol] + myo-inositol-hexakisphosphate [cytosol]
   Genes: IPPK

138. (arm) (arm_HMR_7652)
   ATP + myo-inositol-hexakisphosphate → pmet_HMR_7652  (cytosol)
   Genes: IP6K2 or PPIP5K2 or PPIP5K1 or IP6K1

139. (No1) (HMR_7652No1)
   pmet_HMR_7652 [cytosol] + 0.0092593 prot_Q9UHH9 [extracellular] → 5-pp-inspP5 [cytosol] + ADP [cytosol]
   Genes: IP6K2

140. (arm) (arm_HMR_7655)
   5-pp-inspP5 + H2O → pmet_HMR_7655  (cytosol)
   Genes: NUDT4 or NUDT3

141. (No1) (HMR_7655No1)
   pmet_HMR_7655 [cytosol] + 1.1574e-06 prot_Q9NZJ9 [extracellular] → H+ [cytosol] + myo-inositol-hexakisphosphate [cytosol] + Pi [cytosol]
   Genes: NUDT4

142. (No2) (HMR_7655No2)
   pmet_HMR_7655 [cytosol] + 1.1574e-06 prot_O95989 [extracellular] → H+ [cytosol] + myo-inositol-hexakisphosphate [cytosol] + Pi [cytosol]
   Genes: NUDT3

143. (arm) (arm_HMR_7656)
   5-pp-inspP5 + ATP → pmet_HMR_7656  (cytosol)
   Genes: PPIP5K2 or PPIP5K1

144. (No1) (HMR_7656No1)
   7.3099e-06 prot_O43314 [extracellular] + pmet_HMR_7656 [cytosol] → 1D-myo-inositol-bisdiphosphate-tetrakisphosphate [cytosol] + ADP [cytosol]
   Genes: PPIP5K2

145. (arm) (arm_HMR_8835)
   1D-myo-inositol-bisdiphosphate-tetrakisphosphate + 2 H2O → pmet_HMR_8835  (cytosol)
   Genes: IP6K2 or PPIP5K2 or PPIP5K1 or IP6K1

146. (No1) (HMR_8835No1)
   0.0092593 prot_Q9UHH9 [extracellular] + pmet_HMR_8835 [cytosol] → 1D-myo-inositol-1,3,4,5,6-pentakisphosphate [cytosol] + H+ [cytosol] + Pi [cytosol] + PPi [cytosol]
   Genes: IP6K2

147. (No1) (HMR_10067No1)
   1D-myo-inositol-1,3,4,5,6-pentakisphosphate [cytosol] + H2O [cytosol] + 0.00014119 prot_Q8NFU5 [extracellular] → 1D-myo-inositol-1,4,5,6-tetrakisphosphate [cytosol] + Pi [cytosol]
   Genes: IPMK

148. (No2) (HMR_8835No2)
   7.3099e-06 prot_O43314 [extracellular] + pmet_HMR_8835 [cytosol] → 1D-myo-inositol-1,3,4,5,6-pentakisphosphate [cytosol] + H+ [cytosol] + Pi [cytosol] + PPi [cytosol]
   Genes: PPIP5K2

149. (No3) (HMR_8835No3)
   7.3099e-06 prot_Q6PFW1 [extracellular] + pmet_HMR_8835 [cytosol] → 1D-myo-inositol-1,3,4,5,6-pentakisphosphate [cytosol] + H+ [cytosol] + Pi [cytosol] + PPi [cytosol]
   Genes: PPIP5K1

150. (No4) (HMR_8835No4)
   0.0092593 prot_Q92551 [extracellular] + pmet_HMR_8835 [cytosol] → 1D-myo-inositol-1,3,4,5,6-pentakisphosphate [cytosol] + H+ [cytosol] + Pi [cytosol] + PPi [cytosol]
   Genes: IP6K1

151. (No2) (HMR_7656No2)
   7.3099e-06 prot_Q6PFW1 [extracellular] + pmet_HMR_7656 [cytosol] → 1D-myo-inositol-bisdiphosphate-tetrakisphosphate [cytosol] + ADP [cytosol]
   Genes: PPIP5K1

152. (No2) (HMR_7652No2)
   pmet_HMR_7652 [cytosol] + 7.3099e-06 prot_O43314 [extracellular] → 5-pp-inspP5 [cytosol] + ADP [cytosol]
   Genes: PPIP5K2

153. (No3) (HMR_7652No3)
   pmet_HMR_7652 [cytosol] + 7.3099e-06 prot_Q6PFW1 [extracellular] → 5-pp-inspP5 [cytosol] + ADP [cytosol]
   Genes: PPIP5K1

154. (No4) (HMR_7652No4)
   pmet_HMR_7652 [cytosol] + 0.0092593 prot_Q92551 [extracellular] → 5-pp-inspP5 [cytosol] + ADP [cytosol]
   Genes: IP6K1

155. (arm) (arm_HMR_6565)
   1D-myo-inositol-1,3,4,5-tetrakisphosphate + H2O → pmet_HMR_6565  (cytosol)
   Genes: INPP5A or INPP5K or INPP5D

156. (No1) (HMR_6565No1)
   9.6848e-07 prot_Q14642 [extracellular] + pmet_HMR_6565 [cytosol] → 1D-myo-inositol-1,3,4-trisphosphate [cytosol] + Pi [cytosol]
   Genes: INPP5A

157. (No1) (HMR_6566No1)
   1D-myo-inositol-1,3,4-trisphosphate [cytosol] + ATP [cytosol] + 7.7809e-07 prot_Q13572 [extracellular] → 1D-myo-inositol-1,3,4,5-tetrakisphosphate [cytosol] + ADP [cytosol] + H+ [cytosol]
   Genes: ITPK1

158. (No1) (HMR_6567No1)
   1D-myo-inositol-1,3,4-trisphosphate [cytosol] + ATP [cytosol] + 7.7809e-07 prot_Q13572 [extracellular] → 1D-myo-inositol-1,3,4,6-tetrakisphosphate [cytosol] + ADP [cytosol] + H+ [cytosol]
   Genes: ITPK1

159. (No1) (HMR_6568No1)
   1D-myo-inositol-1,3,4,6-tetrakisphosphate [cytosol] + ATP [cytosol] + 0.00014119 prot_Q8NFU5 [extracellular] → 1D-myo-inositol-1,3,4,5,6-pentakisphosphate [cytosol] + ADP [cytosol] + H+ [cytosol]
   Genes: IPMK

160. (No1) (HMR_6569No1)
   1D-myo-inositol-1,3,4-trisphosphate [cytosol] + H2O [cytosol] + 3.0547e-05 prot_P49441 [extracellular] → 1D-myo-inositol-3,4-bisphosphate [cytosol] + Pi [cytosol]
   Genes: INPP1

161. (arm) (arm_HMR_6570)
   1D-myo-inositol-3,4-bisphosphate + H2O → pmet_HMR_6570  (cytosol)
   Genes: INPP4A or INPP4B

162. (No1) (HMR_6570No1)
   2.8607e-07 prot_Q96PE3 [extracellular] + pmet_HMR_6570 [cytosol] → 1D-myo-inositol-3-phosphate [cytosol] + Pi [cytosol]
   Genes: INPP4A

163. (No2) (HMR_6570No2)
   2.8607e-07 prot_O15327 [extracellular] + pmet_HMR_6570 [cytosol] → 1D-myo-inositol-3-phosphate [cytosol] + Pi [cytosol]
   Genes: INPP4B

164. (No2) (HMR_6565No2)
   9.6848e-07 prot_Q9BT40 [extracellular] + pmet_HMR_6565 [cytosol] → 1D-myo-inositol-1,3,4-trisphosphate [cytosol] + Pi [cytosol]
   Genes: INPP5K

165. (No3) (HMR_6565No3)
   pmet_HMR_6565 [cytosol] + 2.8607e-07 prot_Q92835 [extracellular] → 1D-myo-inositol-1,3,4-trisphosphate [cytosol] + Pi [cytosol]
   Genes: INPP5D